One subsystem of bin1 (pavan-kumar-s/community_modelling), a genome-scale metabolic model of an organism or community that the file does not name: 20 reactions and 25 genes.

reaction | equation | compartment | EC | gene rule | PMID
Ferrocytochrome-c:oxygen oxidoreductase | 4 H+ + O2 + 4 Cytochrome c2+ -> 2 H2O + 4 Cytochrome c3+ | cytosol | 1.9.3.1 | NODE_3_184457_182469 | -
quinone reductase | H+ + NADH + Menaquinone 7 -> NAD + mql7 | cytosol | 7.1.1.2, 1.6.5.3 | ((NODE_1_84730_86532 or NODE_1_86745_88271) and NODE_1_88281_89735 and (NODE_1_78241_79575 or NODE_2_129261_127510) and NODE_1_74708_75841 and (NODE_1_75945_77738 or NODE_2_126516_124813) and NODE_1_79611_82331 and NODE_1_82334_83308 and (NODE_1_1244575_1246980 or NODE_12_179524_181959 or NODE_22_87741_86440 or NODE_3_335551_336852)) or NODE_18_22572_23159 or NODE_5_195329_195859 | -
NADH:ubiquinone oxidoreductase | H+ + NADH + Q -> NAD + QH2 | cytosol | 1.6.5.9 | (NODE_1_84730_86532 or NODE_1_83326_83865 or NODE_1_86745_88271 or NODE_1_83880_84431 or NODE_1_74708_75841) and NODE_1_88281_89735 and (NODE_1_78241_79575 or NODE_2_129261_127510) and NODE_1_75945_77738 and NODE_1_77744_78241 and NODE_1_79611_82331 and NODE_1_82334_83308 and (NODE_1_1244575_1246980 or NODE_12_179524_181959 or NODE_22_87741_86440 or NODE_3_335551_336852) and NODE_2_126516_124813 | -
NADH dehydrogenase (ubiquinone-8 & 3 protons) (periplasm) | 5 H+ [cytosol] + NADH [cytosol] + Ubiquinone-8 [cytosol] <-> NAD [cytosol] + 4 H+ [extracellular space] + Ubiquinol-8 [cytosol] | several | 7.1.1.2, 1.6.5.3 | (NODE_1_84730_86532 or NODE_1_86745_88271) and NODE_1_88281_89735 and (NODE_1_78241_79575 or NODE_2_129261_127510) and NODE_1_74708_75841 and (NODE_1_75945_77738 or NODE_2_126516_124813) and NODE_1_79611_82331 and NODE_1_82334_83308 and (NODE_1_1244575_1246980 or NODE_12_179524_181959 or NODE_22_87741_86440 or NODE_3_335551_336852) | -
dihydronicotinamide adenine dinucleotide-coenzyme Q reductase | H+ + NADH + Ubiquinone-8 -> NAD + Ubiquinol-8 | cytosol | 7.1.1.2, 1.6.5.3 | (NODE_1_84730_86532 or NODE_1_86745_88271) and NODE_1_88281_89735 and (NODE_1_78241_79575 or NODE_2_129261_127510) and NODE_1_74708_75841 and (NODE_1_75945_77738 or NODE_2_126516_124813) and NODE_1_79611_82331 and NODE_1_82334_83308 and (NODE_1_1244575_1246980 or NODE_12_179524_181959 or NODE_22_87741_86440 or NODE_3_335551_336852) | -
Complex I dehydrogenase | H+ + NADH + Ubiquinone-6 -> NAD + Ubiquinol-6 | cytosol | 7.1.1.2, 1.6.5.3 | (NODE_1_84730_86532 or NODE_1_86745_88271) and NODE_1_88281_89735 and (NODE_1_78241_79575 or NODE_2_129261_127510) and NODE_1_74708_75841 and (NODE_1_75945_77738 or NODE_2_126516_124813) and NODE_1_79611_82331 and NODE_1_82334_83308 and (NODE_1_1244575_1246980 or NODE_12_179524_181959 or NODE_22_87741_86440 or NODE_3_335551_336852) | -
NADH dehydrogenase (menaquinone-7 & 4 protons) | 5 H+ [cytosol] + NADH [cytosol] + Menaquinone 7 [cytosol] -> NAD [cytosol] + 4 H+ [extracellular space] + mql7 [cytosol] | several | 7.1.1.2, 1.6.5.3 | (NODE_1_84730_86532 or NODE_1_86745_88271) and NODE_1_88281_89735 and (NODE_1_78241_79575 or NODE_2_129261_127510) and NODE_1_74708_75841 and (NODE_1_75945_77738 or NODE_2_126516_124813) and NODE_1_79611_82331 and NODE_1_82334_83308 and (NODE_1_1244575_1246980 or NODE_12_179524_181959 or NODE_22_87741_86440 or NODE_3_335551_336852) | -
NADH dehydrogenase (methylmenaquinone-7 & 4 protons) | 5 H+ [cytosol] + NADH [cytosol] + methylmenaquinone 7 [cytosol] <-> NAD [cytosol] + 4 H+ [extracellular space] + methymenaquinol 7 [cytosol] | several | 7.1.1.2, 1.6.5.3 | (NODE_1_84730_86532 or NODE_1_86745_88271) and NODE_1_88281_89735 and (NODE_1_78241_79575 or NODE_2_129261_127510) and NODE_1_74708_75841 and (NODE_1_75945_77738 or NODE_2_126516_124813) and NODE_1_79611_82331 and NODE_1_82334_83308 and (NODE_1_1244575_1246980 or NODE_12_179524_181959 or NODE_22_87741_86440 or NODE_3_335551_336852) | -
fumarate reductase | Fumarate + Menaquinol 8 -> Succinate + Menaquinone 8 | cytosol | 1.3.5.1 | (NODE_3_500355_501068 or NODE_3_498573_500336 or NODE_7_152855_151212) and NODE_7_150429_150037 | -
fumarate reductase complex (i.e. FRD, involved in anaerobic respiration, repressed in aerobic respiration) | Succinate + Ubiquinone-8 -> Fumarate + Ubiquinol-8 | cytosol | 1.3.5.1 | NODE_3_500355_501068 or NODE_3_498573_500336 or NODE_7_152861_151215 | -
fumarate reductase | Fumarate + 2-Demethylmenaquinol 8 -> Succinate + 2-Demethylmenaquinone 8 | cytosol | 1.3.5.1 | (NODE_3_500355_501068 or NODE_3_498573_500336 or NODE_7_152855_151212) and NODE_7_150429_150037 | -
Succinic dehydrogenase | Succinate + Ubiquinone-6 -> Fumarate + Ubiquinol-6 | cytosol | 1.3.5.1 | NODE_3_500355_501068 or NODE_3_498573_500336 or NODE_7_152861_151215 | -
succinate dehydrogenase (menaquinol 7:0 proton) | Fumarate [cytosol] + mql7 [extracellular space] <-> Succinate [cytosol] + Menaquinone 7 [extracellular space] | several | 1.3.5.1 | (NODE_3_500355_501068 or NODE_3_498573_500336 or NODE_7_152855_151212) and NODE_7_150429_150037 | -
succinate dehydrogenase (methylmenaquinol 7: 0proton) | Fumarate [cytosol] + methymenaquinol 7 [extracellular space] -> Succinate [cytosol] + methylmenaquinone 7 [extracellular space] | several | 1.3.5.1 | (NODE_3_500355_501068 or NODE_3_498573_500336 or NODE_7_152855_151212) and NODE_7_150429_150037 | -
quinone reductase | H+ + NADH + 2-Demethylmenaquinone 8 -> NAD + 2-Demethylmenaquinol 8 | cytosol | 7.1.1.2, 1.6.5.3 | ((NODE_1_84730_86532 or NODE_1_86745_88271) and NODE_1_88281_89735 and (NODE_1_78241_79575 or NODE_2_129261_127510) and NODE_1_74708_75841 and (NODE_1_75945_77738 or NODE_2_126516_124813) and NODE_1_79611_82331 and NODE_1_82334_83308 and (NODE_1_1244575_1246980 or NODE_12_179524_181959 or NODE_22_87741_86440 or NODE_3_335551_336852)) or NODE_18_22572_23159 or NODE_5_195329_195859 | -
NADH dehydrogenase (demethylmenaquinone-8 & 3 protons) (periplasm) | NAD [cytosol] + 3 H+ [extracellular space] + 2-Demethylmenaquinol 8 [cytosol] -> 4 H+ [cytosol] + NADH [cytosol] + 2-Demethylmenaquinone 8 [cytosol] | several | 7.1.1.2, 1.6.5.3 | (NODE_1_84730_86532 or NODE_1_86745_88271) and NODE_1_88281_89735 and (NODE_1_78241_79575 or NODE_2_129261_127510) and NODE_1_74708_75841 and (NODE_1_75945_77738 or NODE_2_126516_124813) and NODE_1_79611_82331 and NODE_1_82334_83308 and (NODE_1_1244575_1246980 or NODE_12_179524_181959 or NODE_22_87741_86440 or NODE_3_335551_336852) | -
NADH dehydrogenase (demethylmenaquinone-8 & 2.8 protons) | 3.8 H+ [cytosol] + NADH [cytosol] + 2-Demethylmenaquinone 8 [cytosol] -> NAD [cytosol] + 2.8 H+ [extracellular space] + 2-Demethylmenaquinol 8 [cytosol] | several | 7.1.1.2, 1.6.5.3 | (NODE_1_84730_86532 or NODE_1_86745_88271) and NODE_1_88281_89735 and (NODE_1_78241_79575 or NODE_2_129261_127510) and NODE_1_74708_75841 and (NODE_1_75945_77738 or NODE_2_126516_124813) and NODE_1_79611_82331 and NODE_1_82334_83308 and (NODE_1_1244575_1246980 or NODE_12_179524_181959 or NODE_22_87741_86440 or NODE_3_335551_336852) | -
NADH dehydrogenase (menaquinone-8 & 0 protons) | H+ + NADH + Menaquinone 8 -> NAD + Menaquinol 8 | cytosol | 7.1.1.2, 1.6.5.3 | (NODE_1_84730_86532 or NODE_1_86745_88271) and NODE_1_88281_89735 and (NODE_1_78241_79575 or NODE_2_129261_127510) and NODE_1_74708_75841 and (NODE_1_75945_77738 or NODE_2_126516_124813) and NODE_1_79611_82331 and NODE_1_82334_83308 and (NODE_1_1244575_1246980 or NODE_12_179524_181959 or NODE_22_87741_86440 or NODE_3_335551_336852) | -
NADH dehydrogenase (menaquinone-8 & 3 protons) (periplasm) | NAD [cytosol] + 3 H+ [extracellular space] + Menaquinol 8 [cytosol] -> 4 H+ [cytosol] + NADH [cytosol] + Menaquinone 8 [cytosol] | several | 7.1.1.2, 1.6.5.3 | (NODE_1_84730_86532 or NODE_1_86745_88271) and NODE_1_88281_89735 and (NODE_1_78241_79575 or NODE_2_129261_127510) and NODE_1_74708_75841 and (NODE_1_75945_77738 or NODE_2_126516_124813) and NODE_1_79611_82331 and NODE_1_82334_83308 and (NODE_1_1244575_1246980 or NODE_12_179524_181959 or NODE_22_87741_86440 or NODE_3_335551_336852) | -
NADH dehydrogenase (menaquinone-8 & 2 protons) | 3 H+ [cytosol] + NADH [cytosol] + Menaquinone 8 [cytosol] -> NAD [cytosol] + 2 H+ [extracellular space] + Menaquinol 8 [cytosol] | several | 7.1.1.2, 1.6.5.3 | (NODE_1_84730_86532 or NODE_1_86745_88271) and NODE_1_88281_89735 and (NODE_1_78241_79575 or NODE_2_129261_127510) and NODE_1_74708_75841 and (NODE_1_75945_77738 or NODE_2_126516_124813) and NODE_1_79611_82331 and NODE_1_82334_83308 and (NODE_1_1244575_1246980 or NODE_12_179524_181959 or NODE_22_87741_86440 or NODE_3_335551_336852) | -

Genes: NODE_3_184457_182469, NODE_1_84730_86532, NODE_1_86745_88271, NODE_1_88281_89735, NODE_1_78241_79575, NODE_2_129261_127510, NODE_1_74708_75841, NODE_1_75945_77738, NODE_2_126516_124813, NODE_1_79611_82331, NODE_1_82334_83308, NODE_1_1244575_1246980, NODE_12_179524_181959, NODE_22_87741_86440, NODE_3_335551_336852, NODE_18_22572_23159, NODE_5_195329_195859, NODE_1_83326_83865, NODE_1_83880_84431, NODE_1_77744_78241, NODE_3_500355_501068, NODE_3_498573_500336, NODE_7_152855_151212, NODE_7_150429_150037, NODE_7_152861_151215

Subsystem: aerobic respiration I (cytochrome c)